Pathway: Nitrogen cycle - Iocasia frigidifontis
KEGG pathway ifn01310
Organism: Iocasia frigidifontis (Prokaryotes > Bacteria > Clostridia > Iocasia)
Derived from the reference map by orthology, which does not show that the pathway is active here.
Class: Pathway map

This map is essentially the same as map00910 Nitrogen metabolism, but an emphasis here is how chemical compounds are transformed as a biogeochemical cycle and how different microorganisms are involved in specific transformation processes represented by KEGG module M numbers. They include: nitrogen fixation of converting atmospheric nitrogen to ammonia by diazotrophs, such as Rhizobium and Klebsiella, nitrification or oxidation of ammonia to nitrite and nitrate by denitrifying bacteria, such as Nitrosospira, denitrification or reduction of nitrate ultimately to molecular nitrogen by denitrifying bacteria, such as Pseudomonas, dissimilatory nitrate reduction from nitrate to ammonia by many bacteria including Enterobacteria, and annamox or anaerobic ammonium oxidation for conversion of nitrite and ammonium ion directly to molecular nitrogen by certain Planctomycetota. In the nitrogen cycle, eukaryotes are involved only in the energy-consuming assimilatory nitrate reduction. More details of organism groups responsible for each transformation step can be viewed from Taxonomy mapping.

Reactions:
Nitrogen => Ammonia. 16 ATP + Nitrogen + 8 Reduced ferredoxin + 8 H+ + 16 H2O <=> 16 Orthophosphate + 16 ADP + 8 Oxidized ferredoxin + 2 Ammonia + Hydrogen (R05185, EC 1.18.6.1). Catalysed by nitrogenase molybdenum-iron protein alpha chain: nifD (GM661_03560); nitrogenase iron protein NifH: nifH (GM661_03545); nitrogenase molybdenum-iron protein beta chain: nifK (GM661_03565).

Modules complete in this genome:
Nitrogen fixation, nitrogen => ammonia (M00175)
